P1_B4 (Mvgnu/glyclact): Glycine and Serine Metabolism
Organism: an organism or community that the file does not name
14 reactions and 18 genes.
The model file names no subsystems; reactions are grouped by the subsystem or pathway that their identifiers have in BiGG, VMH, KEGG or MetaCyc, so a group may be only a fragment of its pathway.

1. Alanine glyoxylate aminotransferase  irreversible, EC 2.6.1.44
   L-Alanine + Glyoxylate ⇌ Glycine + Pyruvate  (cytosol)
   Genes: PKLBCIOL_04478

2. Glycine hydroxymethyltransferase, reversible, EC 2.1.2.1
   L-Serine + 5,6,7,8-Tetrahydrofolate ⇌ Glycine + H2O + 5,10-Methylenetetrahydrofolate  (cytosol)
   Genes: PKLBCIOL_05205

3. Glycine C-acetyltransferase, EC 2.3.1.29, 2.3.1.37
   Acetyl-CoA + Glycine ⇌ L-2-Amino-3-oxobutanoate + CoA  (cytosol)
   Genes: PKLBCIOL_00713 or PKLBCIOL_03394

4. D-serine dehydrogenase
   NADP+ + D-Serine ⇌ 2-Aminomalonate semialdehyde + H+ + NADPH  (cytosol)

5. L-serine dehydrogenase, EC 1.1.1.276
   NADP+ + L-Serine ⇌ 2-Aminomalonate semialdehyde + H+ + NADPH  (cytosol)
   Genes: PKLBCIOL_00696

6. Glycerate kinase, EC 2.7.1.165, 2.7.1.31
   ATP + (R)-Glycerate → D-Glycerate 2-phosphate + ADP + H+  (cytosol)
   Genes: PKLBCIOL_05464

7. Homoserine dehydrogenase  NADH   irreversible, EC 1.1.1.3
   L-Aspartate 4-semialdehyde + H+ + NADH → L-Homoserine + NAD+  (cytosol)
   Genes: PKLBCIOL_01318

8. Phosphoglycerate dehydrogenase, EC 1.1.1.95
   3-Phospho-D-glycerate + NAD+ → 3-Phosphohydroxypyruvate + H+ + NADH  (cytosol)
   Genes: PKLBCIOL_02088

9. Phosphoserine transaminase, EC 2.6.1.52
   3-Phosphohydroxypyruvate + L-Glutamate → 2-Oxoglutarate + O-Phospho-L-serine  (cytosol)
   Genes: PKLBCIOL_02087

10. Sarcosine oxidase, EC 1.5.3.1
   H2O + O2 + Sarcosine → Formaldehyde + Glycine + Hydrogen peroxide  (cytosol)
   Genes: PKLBCIOL_02473 or PKLBCIOL_04646

11. D-serine deaminase, EC 4.3.1.18
   D-Serine → Ammonium + Pyruvate  (cytosol)
   Genes: PKLBCIOL_01482

12. L-serine deaminase, EC 4.3.1.15, 4.3.1.17, 4.3.1.19
   L-Serine → Ammonium + Pyruvate  (cytosol)
   Genes: PKLBCIOL_03609 or PKLBCIOL_06415 or (PKLBCIOL_00692 and PKLBCIOL_00693) or (PKLBCIOL_06414 and PKLBCIOL_06415)

13. S-2-hydroxyglutarate oxidase
   (S)-2-Hydroxyglutarate + O2 → 2-Oxoglutarate + Hydrogen peroxide  (cytosol)

14. L-threonine dehydrogenase, EC 1.1.1.103
   NAD+ + L-Threonine → L-2-Amino-3-oxobutanoate + H+ + NADH  (cytosol)
   Genes: PKLBCIOL_03395